Nucleotide metabolism - Ferribacterium limneticum
KEGG pathway fle01232
Organism: Ferribacterium limneticum (Prokaryotes > Bacteria > Betaproteobacteria > Ferribacterium)
Derived from the reference map by orthology, which does not show that the pathway is active here.
Class: Pathway map

Guanine ribonucleotide biosynthesis, IMP => GDP,GTP (module M00050, complete in this genome):
(1) IMP => Xanthosine 5'-phosphate. IMP + NAD+ + H2O <=> Xanthosine 5'-phosphate + NADH + H+ (R01130, EC 1.1.1.205). Catalysed by IMP dehydrogenase: guaB (KI610_11085).
(2) Xanthosine 5'-phosphate => GMP. ATP + Xanthosine 5'-phosphate + Ammonia <=> AMP + Diphosphate + GMP (R01230, EC 6.3.5.2). Catalysed by GMP synthase (glutamine-hydrolysing): guaA (KI610_11090). Alternatively: ATP + Xanthosine 5'-phosphate + L-Glutamine + H2O <=> AMP + Diphosphate + GMP + L-Glutamate (R01231, EC 6.3.5.2). Catalysed by GMP synthase (glutamine-hydrolysing): guaA.
(3) GMP <=> GDP. ATP + GMP <=> ADP + GDP (R00332, EC 2.7.4.8). Catalysed by guanylate kinase: gmk (KI610_18075).
(4) GDP <=> GTP. ATP + GDP <=> ADP + GTP (R00330, EC 2.7.4.6). Catalysed by nucleoside-diphosphate kinase: ndk (KI610_08165).

Pyrimidine ribonucleotide biosynthesis, UMP => UDP/UTP,CDP/CTP (module M00052, complete in this genome):
(1) UMP <=> UDP. ATP + UMP <=> ADP + UDP (R00158, EC 2.7.4.22). Catalysed by uridylate kinase: pyrH (KI610_12655).
(2) UDP <=> UTP. ATP + UDP <=> ADP + UTP (R00156, EC 2.7.4.6). Catalysed by nucleoside-diphosphate kinase: ndk.
(3) UTP => CTP. ATP + UTP + Ammonia <=> ADP + Orthophosphate + CTP (R00571, EC 6.3.4.2). Catalysed by CTP synthase: KI610_10990. Alternatively: ATP + UTP + L-Glutamine + H2O <=> ADP + Orthophosphate + CTP + L-Glutamate (R00573, EC 6.3.4.2). Catalysed by CTP synthase: KI610_10990.
(4) CTP <=> CDP. ATP + CDP <=> ADP + CTP (R00570, EC 2.7.4.6). Catalysed by nucleoside-diphosphate kinase: ndk.

Adenine ribonucleotide biosynthesis, IMP => ADP,ATP (module M00049, complete in this genome):
(1) IMP => N6-(1,2-Dicarboxyethyl)-AMP. GTP + IMP + L-Aspartate <=> GDP + Orthophosphate + N6-(1,2-Dicarboxyethyl)-AMP (R01135, EC 6.3.4.4). Catalysed by adenylosuccinate synthase: KI610_08240.
(2) N6-(1,2-Dicarboxyethyl)-AMP => AMP. N6-(1,2-Dicarboxyethyl)-AMP <=> Fumarate + AMP (R01083, EC 4.3.2.2). Catalysed by adenylosuccinate lyase: purB (KI610_06575).
(3) AMP <=> ADP. ATP + AMP <=> 2 ADP (R00127, EC 2.7.4.3). Catalysed by adenylate kinase: adk (KI610_06935).
(4) ADP <=> ATP. ATP + NDP <=> ADP + Nucleoside triphosphate (R00331, EC 2.7.4.6). Catalysed by nucleoside-diphosphate kinase: ndk.

Deoxyribonucleotide biosynthesis, ADP/GDP/CDP/UDP => dATP/dGTP/dCTP/dUTP (module M00053, partly present):
(1) ADP => dADP. dADP + Thioredoxin disulfide + H2O <=> Thioredoxin + ADP (R02017, EC 1.17.4.1). Catalysed by ribonucleoside-diphosphate reductase alpha chain: KI610_05050.
(2) dADP <=> dATP. ATP + dADP <=> ADP + dATP (R01137, EC 2.7.4.6). Catalysed by nucleoside-diphosphate kinase: ndk.
(3) New starting compound: GDP => dGDP. dGDP + Thioredoxin disulfide + H2O <=> GDP + Thioredoxin (R02019, EC 1.17.4.1). Catalysed by ribonucleoside-diphosphate reductase alpha chain: KI610_05050.
(4) dGDP <=> dGTP. ATP + dGDP <=> ADP + dGTP (R01857, EC 2.7.4.6). Catalysed by nucleoside-diphosphate kinase: ndk.
(5) New starting compound: CDP => dCDP. dCDP + Thioredoxin disulfide + H2O <=> Thioredoxin + CDP (R02024, EC 1.17.4.1). Catalysed by ribonucleoside-diphosphate reductase alpha chain: KI610_05050.
(6) dCDP <=> dCTP. ATP + dCDP <=> ADP + dCTP (R02326, EC 2.7.4.6). Catalysed by nucleoside-diphosphate kinase: ndk.
(7) New starting compound: UDP <=> dUDP. dUDP + Thioredoxin disulfide + H2O <=> Thioredoxin + UDP (R02018, EC 1.17.4.1). Catalysed by ribonucleoside-diphosphate reductase alpha chain: KI610_05050.
(8) dUDP <=> dUTP. ATP + dUDP <=> ADP + dUTP (R02331, EC 2.7.4.6). Catalysed by nucleoside-diphosphate kinase: ndk.

Pyrimidine deoxyribonucleotide biosynthesis, UDP => dTTP (module M00938, partly present):
(1) UDP <=> dUDP. Reaction R02018 (KI610_05050), as in step 7 of module M00053.
(2) dUDP <=> dUTP. Reaction R02331 (ndk), as in step 8 of module M00053.
(3) dUTP => dUMP. dUTP + H2O <=> dUMP + Diphosphate (R02100, EC 3.6.1.23). Catalysed by dUTP diphosphatase: dut (KI610_07330).
(4) dUMP => dTMP. dUMP + 5,10-Methylenetetrahydrofolate <=> Dihydrofolate + dTMP (R02101, EC 2.1.1.45). Catalysed by thymidylate synthase: KI610_16800.
(5) dTMP => dTDP. ATP + dTMP <=> ADP + dTDP (R02094, EC 2.7.4.9). Catalysed by dTMP kinase: KI610_11175.
(6) dTDP <=> dTTP. ATP + dTDP <=> ADP + dTTP (R02093, EC 2.7.4.6). Catalysed by nucleoside-diphosphate kinase: ndk.

Adenine ribonucleotide degradation, AMP => Urate (module M00958, partly present):
(1) AMP => IMP. Reaction R00181. No gene is listed for this step.
(2) IMP => Inosine. IMP + H2O <=> Inosine + Orthophosphate (R01126, EC 3.1.3.5). Catalysed by 5'-nucleotidase: KI610_14270; 5'/3'-nucleotidase: surE (KI610_10140).
(3) From the substrate of step 1: AMP => Adenosine. AMP + H2O <=> Adenosine + Orthophosphate (R00183, EC 3.1.3.5). Catalysed by 5'-nucleotidase: KI610_14270; 5'/3'-nucleotidase: surE.
(4) Adenosine => Inosine. Adenosine + H2O <=> Inosine + Ammonia (R01560, EC 3.5.4.4). Catalysed by purine-nucleoside/S-methyl-5'-thioadenosine phosphorylase / adenosine deaminase: pgeF (KI610_14470).
(5) Inosine <=> Hypoxanthine. Inosine + Orthophosphate <=> Hypoxanthine + alpha-D-Ribose 1-phosphate (R01863, EC 2.4.2.1). Catalysed by purine-nucleoside/S-methyl-5'-thioadenosine phosphorylase / adenosine deaminase: pgeF; purine/pyrimidine-nucleoside phosphorylase: KI610_07910.
(6) Hypoxanthine => Xanthine. Reaction R01768 or R01769. No gene is listed for this step.
(7) Xanthine => Urate. Reaction R02103 or R02107. No gene is listed for this step.

Guanine ribonucleotide degradation, GMP => Urate (module M00959, partly present):
(1) GMP => Guanosine. GMP + H2O <=> Guanosine + Orthophosphate (R01227, EC 3.1.3.5). Catalysed by 5'-nucleotidase: KI610_14270; 5'/3'-nucleotidase: surE.
(2) Guanosine <=> Guanine. Guanosine + Orthophosphate <=> Guanine + alpha-D-Ribose 1-phosphate (R02147, EC 2.4.2.1). Catalysed by purine-nucleoside/S-methyl-5'-thioadenosine phosphorylase / adenosine deaminase: pgeF; purine/pyrimidine-nucleoside phosphorylase: KI610_07910.
(3) Guanine => Xanthine. Guanine + H2O <=> Xanthine + Ammonia (R01676, EC 3.5.4.3). Catalysed by guanine deaminase: KI610_12720.
(4) Xanthine => Urate. Reaction R02103 or R02107. No gene is listed for this step.

Further reactions:
- Hypoxanthine => IMP. IMP + Diphosphate <=> Hypoxanthine + 5-Phospho-alpha-D-ribose 1-diphosphate (R01132, EC 2.4.2.8). Catalysed by hypoxanthine phosphoribosyltransferase: KI610_12695.
- dGTP => Deoxyguanosine. dGTP + H2O <=> Deoxyguanosine + Triphosphate (R01856, EC 3.1.5.1). Catalysed by dGTPase: KI610_11735.
- dGMP => Deoxyguanosine. dGMP + H2O <=> Deoxyguanosine + Orthophosphate (R01968, EC 3.1.3.5, 3.1.3.89). Catalysed by 5'-nucleotidase: KI610_14270; 5'/3'-nucleotidase: surE; 5'-nucleotidase: KI610_06790.
- Guanine => GMP. GMP + Diphosphate <=> Guanine + 5-Phospho-alpha-D-ribose 1-diphosphate (R01229, EC 2.4.2.8). Catalysed by hypoxanthine phosphoribosyltransferase: KI610_12695.
- dGMP <=> dGDP. ATP + dGMP <=> ADP + dGDP (R02090, EC 2.7.4.8). Catalysed by guanylate kinase: gmk.
- Uracil => UMP. UMP + Diphosphate <=> Uracil + 5-Phospho-alpha-D-ribose 1-diphosphate (R00966, EC 2.4.2.9). Catalysed by pyrimidine operon attenuation protein / uracil phosphoribosyltransferase: pyrR (KI610_18395).
- UMP => Uridine. UMP + H2O <=> Uridine + Orthophosphate (R00963, EC 3.1.3.5). Catalysed by 5'-nucleotidase: KI610_14270; 5'/3'-nucleotidase: surE.
- Uridine <=> Uracil. Uridine + Orthophosphate <=> Uracil + alpha-D-Ribose 1-phosphate (R01876, EC 2.4.2.2). Catalysed by purine/pyrimidine-nucleoside phosphorylase: KI610_07910.
- CMP => Cytidine. CMP + H2O <=> Cytidine + Orthophosphate (R00511, EC 3.1.3.5). Catalysed by 5'-nucleotidase: KI610_14270; 5'/3'-nucleotidase: surE.
- Cytidine <=> Cytosine. Cytidine + Orthophosphate <=> Cytosine + alpha-D-Ribose 1-phosphate (R02296, EC 2.4.2.2). Catalysed by purine/pyrimidine-nucleoside phosphorylase: KI610_07910.
- dUMP => dUDP. ATP + dUMP <=> ADP + dUDP (R02098, EC 2.7.4.9). Catalysed by dTMP kinase: KI610_11175.
- dUMP => Deoxyuridine. dUMP + H2O <=> Deoxyuridine + Orthophosphate (R02102, EC 3.1.3.5, 3.1.3.89). Catalysed by 5'-nucleotidase: KI610_14270; 5'/3'-nucleotidase: surE; 5'-nucleotidase: KI610_06790.
- dCMP => Deoxycytidine. dCMP + H2O <=> Deoxycytidine + Orthophosphate (R01664, EC 3.1.3.5, 3.1.3.89). Catalysed by 5'-nucleotidase: KI610_14270; 5'/3'-nucleotidase: surE; 5'-nucleotidase: KI610_06790.
- dCTP => dUTP. dCTP + H2O <=> dUTP + Ammonia (R02325, EC 3.5.4.13). Catalysed by dCTP deaminase: KI610_16820.
- dTMP => Thymidine. dTMP + H2O <=> Thymidine + Orthophosphate (R01569, EC 3.1.3.5, 3.1.3.89). Catalysed by 5'-nucleotidase: KI610_14270; 5'/3'-nucleotidase: surE; 5'-nucleotidase: KI610_06790.
- Thymidine <=> Thymine. Thymidine + Orthophosphate <=> Thymine + 2-Deoxy-D-ribose 1-phosphate (R01570, EC 2.4.2.2). Catalysed by purine/pyrimidine-nucleoside phosphorylase: KI610_07910.
- dTTP => dTMP. dTTP + H2O <=> dTMP + Diphosphate (R11323, EC 3.6.1.-). Catalysed by nucleoside triphosphate pyrophosphatase: maf (KI610_00915).
- Adenosine <=> AMP. ATP + Adenosine <=> ADP + AMP (R00185, EC 2.7.1.20). Catalysed by adenosine kinase: KI610_18570.
- Adenosine <=> Adenine. Adenosine + Orthophosphate <=> Adenine + alpha-D-Ribose 1-phosphate (R01561, EC 2.4.2.1). Catalysed by purine-nucleoside/S-methyl-5'-thioadenosine phosphorylase / adenosine deaminase: pgeF; purine/pyrimidine-nucleoside phosphorylase: KI610_07910.
- Xanthine => Xanthosine 5'-phosphate. Xanthosine 5'-phosphate + Diphosphate <=> Xanthine + 5-Phospho-alpha-D-ribose 1-diphosphate (R02142, EC 2.4.2.8). Catalysed by hypoxanthine phosphoribosyltransferase: KI610_12695.
- Xanthosine 5'-phosphate => Xanthosine. Xanthosine 5'-phosphate + H2O <=> Xanthosine + Orthophosphate (R02719, EC 3.1.3.5). Catalysed by 5'-nucleotidase: KI610_14270; 5'/3'-nucleotidase: surE.
- Xanthosine <=> Xanthine. Xanthosine + Orthophosphate <=> Xanthine + alpha-D-Ribose 1-phosphate (R02297, EC 2.4.2.1). Catalysed by purine/pyrimidine-nucleoside phosphorylase: KI610_07910.
- UTP => UMP. UTP + H2O <=> UMP + Diphosphate (R00662, EC 3.6.1.-). Catalysed by nucleoside triphosphate pyrophosphatase: maf; UTP pyrophosphatase: KI610_16435.
- CTP => CMP. CTP + H2O <=> CMP + Diphosphate (R00515, EC 3.6.1.-). Catalysed by nucleoside triphosphate pyrophosphatase: maf.
- XTP => Xanthosine 5'-phosphate. XTP + H2O <=> Xanthosine 5'-phosphate + Diphosphate (R02720, EC 3.6.1.66). Catalysed by XTP/dITP diphosphohydrolase: rdgB (KI610_18100).
- dIDP <=> dITP. ATP + dIDP <=> ADP + dITP (R03530, EC 2.7.4.6). Catalysed by nucleoside-diphosphate kinase: ndk.
- dITP => 2'-Deoxyinosine 5'-phosphate. dITP + H2O <=> 2'-Deoxyinosine 5'-phosphate + Diphosphate (R03531, EC 3.6.1.66). Catalysed by XTP/dITP diphosphohydrolase: rdgB.
- 2'-Deoxyinosine 5'-phosphate => Deoxyinosine. 2'-Deoxyinosine 5'-phosphate + H2O <=> Deoxyinosine + Orthophosphate (R12958, EC 3.1.3.5, 3.1.3.89). Catalysed by 5'-nucleotidase: KI610_14270; 5'/3'-nucleotidase: surE; 5'-nucleotidase: KI610_06790.
- IDP <=> ITP. ATP + IDP <=> ADP + ITP (R00722, EC 2.7.4.6). Catalysed by nucleoside-diphosphate kinase: ndk.
- dAMP <=> dADP. ATP + dAMP <=> ADP + dADP (R01547, EC 2.7.4.3). Catalysed by adenylate kinase: adk.
- dAMP => Deoxyadenosine. dAMP + H2O <=> Deoxyadenosine + Orthophosphate (R02088, EC 3.1.3.5, 3.1.3.89). Catalysed by 5'-nucleotidase: KI610_14270; 5'/3'-nucleotidase: surE; 5'-nucleotidase: KI610_06790.

Modules complete in this genome:
- Adenine ribonucleotide biosynthesis, IMP => ADP,ATP (M00049)
- Guanine ribonucleotide biosynthesis, IMP => GDP,GTP (M00050)
- Pyrimidine ribonucleotide biosynthesis, UMP => UDP/UTP,CDP/CTP (M00052)
